Actinobacillus_5 (cgj-tang/MAMBO_MCMC_run): Reactions with no subsystem (part 2 of 2)
Organism: an organism or community that the file does not name
318 reactions and 203 genes.

- NADPH + H+ + 11-methyl-3-oxo-dodecanoyl-ACP <=> NADP + 11-methyl-3-hydroxy-dodecanoyl-ACP in the cytosol_0. 11-methyl-3-oxo-dodecanoyl-ACP:NADP+ oxidoreductase (EC 1.1.1.0), encoded by kb|g.2152.peg.1102.
- 11-methyl-3-hydroxy-dodecanoyl-ACP <=> H2O + 11-methyl-trans-dodec-2-enoyl-ACP in the cytosol_0. 11-methyl-3-hydroxy-dodecanoyl-ACP hydro-lyase (EC 4.2.1.0), encoded by kb|g.2152.peg.1307.
- NADH + H+ + 11-methyl-trans-dodec-2-enoyl-ACP => NAD + 11-methyl-dodecanoyl-ACP in the cytosol_0. 11-methyl-trans-dodec-2-enoyl-ACP:NAD+ oxidoreductase (A-specific) (EC 1.3.1.0), encoded by kb|g.2152.peg.1568.
- H+ + Malonyl-acyl-carrierprotein- + 11-methyl-dodecanoyl-ACP => CO2 + ACP + 13-methyl-3-oxo-tetra-decanoyl-ACP in the cytosol_0. 11-methyl-dodecanoyl-ACP:malonyl-[acyl-carrier-protein] C-acyltransferase (decarboxylating) (EC 2.3.1.0), encoded by (kb|g.2152.peg.319) and unknown gene.
- NADPH + H+ + 13-methyl-3-oxo-tetra-decanoyl-ACP <=> NADP + 13-methyl-3-hydroxy-tetra-decanoyl-ACP in the cytosol_0. 13-methyl-3-oxo-tetra-decanoyl-ACP:NADP+ oxidoreductase (EC 1.1.1.0), encoded by kb|g.2152.peg.1102.
- 13-methyl-3-hydroxy-tetra-decanoyl-ACP <=> H2O + 13-methyl-trans-tetra-dec-2-enoyl-ACP in the cytosol_0. 13-methyl-3-hydroxy-tetra-decanoyl-ACP hydro-lyase (EC 4.2.1.0), encoded by kb|g.2152.peg.1307.
- NADH + H+ + 13-methyl-trans-tetra-dec-2-enoyl-ACP => NAD + 13-methyl-tetra-decanoyl-ACP in the cytosol_0. 13-methyl-trans-tetra-dec-2-enoyl-ACP:NAD+ oxidoreductase (A-specific) (EC 1.3.1.0), encoded by kb|g.2152.peg.1568.
- H+ + Malonyl-acyl-carrierprotein- + 13-methyl-tetra-decanoyl-ACP => CO2 + ACP + 15-methyl-3-oxo-hexa-decanoyl-ACP in the cytosol_0. 13-methyl-tetra-decanoyl-ACP:malonyl-[acyl-carrier-protein] C-acyltransferase (decarboxylating) (EC 2.3.1.0), encoded by (kb|g.2152.peg.319) and unknown gene.
- NADPH + H+ + 15-methyl-3-oxo-hexa-decanoyl-ACP <=> NADP + 15-methyl-3-hydroxy-hexa-decanoyl-ACP in the cytosol_0. 15-methyl-3-oxo-hexa-decanoyl-ACP:NADP+ oxidoreductase (EC 1.1.1.0), encoded by kb|g.2152.peg.1102.
- 15-methyl-3-hydroxy-hexa-decanoyl-ACP <=> H2O + 15-methyl-trans-hexa-dec-2-enoyl-ACP in the cytosol_0. 15-methyl-3-hydroxy-hexa-decanoyl-ACP hydro-lyase (EC 4.2.1.0), encoded by kb|g.2152.peg.1307.
- NADH + H+ + 15-methyl-trans-hexa-dec-2-enoyl-ACP => NAD + 15-methyl-hexa-decanoyl-ACP in the cytosol_0. 15-methyl-trans-hexa-dec-2-enoyl-ACP:NAD+ oxidoreductase (A-specific) (EC 1.3.1.0), encoded by kb|g.2152.peg.1568.
- NADPH + H+ + 4-methyl-3-oxo-pentanoyl-ACP <=> NADP + 4-methyl-3-hydroxy-pentanoyl-ACP in the cytosol_0. 4-methyl-3-oxo-pentanoyl-ACP:NADP+ oxidoreductase (EC 1.1.1.0), encoded by kb|g.2152.peg.1102.
- 4-methyl-3-hydroxy-pentanoyl-ACP <=> H2O + 4-methyl-trans-pent-2-enoyl-ACP in the cytosol_0. 4-methyl-3-hydroxy-pentanoyl-ACP hydro-lyase (EC 4.2.1.0), encoded by kb|g.2152.peg.1307.
- NADH + H+ + 4-methyl-trans-pent-2-enoyl-ACP => NAD + 4-methyl-pentanoyl-ACP in the cytosol_0. 4-methyl-trans-pent-2-enoyl-ACP:NAD+ oxidoreductase (A-specific) (EC 1.3.1.0), encoded by kb|g.2152.peg.1568.
- H+ + Malonyl-acyl-carrierprotein- + 4-methyl-pentanoyl-ACP => CO2 + ACP + 6-methyl-3-oxo-heptanoyl-ACP in the cytosol_0. 4-methyl-pentanoyl-ACP:malonyl-[acyl-carrier-protein] C-acyltransferase (decarboxylating) (EC 2.3.1.0), encoded by (kb|g.2152.peg.319) and unknown gene.
- NADPH + H+ + 6-methyl-3-oxo-heptanoyl-ACP <=> NADP + 6-methyl-3-hydroxy-heptanoyl-ACP in the cytosol_0. 6-methyl-3-oxo-heptanoyl-ACP:NADP+ oxidoreductase (EC 1.1.1.0), encoded by kb|g.2152.peg.1102.
- 6-methyl-3-hydroxy-heptanoyl-ACP <=> H2O + 6-methyl-trans-hept-2-enoyl-ACP in the cytosol_0. 6-methyl-3-hydroxy-heptanoyl-ACP hydro-lyase (EC 4.2.1.0), encoded by kb|g.2152.peg.1307.
- NADH + H+ + 6-methyl-trans-hept-2-enoyl-ACP => NAD + 6-methyl-heptanoyl-ACP in the cytosol_0. 6-methyl-trans-hept-2-enoyl-ACP:NAD+ oxidoreductase (A-specific) (EC 1.3.1.0), encoded by kb|g.2152.peg.1568.
- H+ + Malonyl-acyl-carrierprotein- + 6-methyl-heptanoyl-ACP => CO2 + ACP + 8-methyl-3-oxo-nonanoyl-ACP in the cytosol_0. 6-methyl-heptanoyl-ACP:malonyl-[acyl-carrier-protein] C-acyltransferase (decarboxylating) (EC 2.3.1.0), encoded by (kb|g.2152.peg.319) and unknown gene.
- NADPH + H+ + 8-methyl-3-oxo-nonanoyl-ACP <=> NADP + 8-methyl-3-hydroxy-nonanoyl-ACP in the cytosol_0. 8-methyl-3-oxo-nonanoyl-ACP:NADP+ oxidoreductase (EC 1.1.1.0), encoded by kb|g.2152.peg.1102.
- 8-methyl-3-hydroxy-nonanoyl-ACP <=> H2O + 8-methyl-trans-non-2-enoyl-ACP in the cytosol_0. 8-methyl-3-hydroxy-nonanoyl-ACP hydro-lyase (EC 4.2.1.0), encoded by kb|g.2152.peg.1307.
- NADH + H+ + 8-methyl-trans-non-2-enoyl-ACP => NAD + 8-methyl-nonanoyl-ACP in the cytosol_0. 8-methyl-trans-non-2-enoyl-ACP:NAD+ oxidoreductase (A-specific) (EC 1.3.1.0), encoded by kb|g.2152.peg.1568.
- H+ + Malonyl-acyl-carrierprotein- + 8-methyl-nonanoyl-ACP => CO2 + ACP + 10-methyl-3-oxo-undecanoyl-ACP in the cytosol_0. 8-methyl-nonanoyl-ACP:malonyl-[acyl-carrier-protein] C-acyltransferase (decarboxylating) (EC 2.3.1.0), encoded by (kb|g.2152.peg.319) and unknown gene.
- NADPH + H+ + 10-methyl-3-oxo-undecanoyl-ACP <=> NADP + 10-methyl-3-hydroxy-undecanoyl-ACP in the cytosol_0. 10-methyl-3-oxo-undecanoyl-ACP:NADP+ oxidoreductase (EC 1.1.1.0), encoded by kb|g.2152.peg.1102.
- 10-methyl-3-hydroxy-undecanoyl-ACP <=> H2O + 10-methyl-trans-undec-2-enoyl-ACP in the cytosol_0. 10-methyl-3-hydroxy-undecanoyl-ACP hydro-lyase (EC 4.2.1.0), encoded by kb|g.2152.peg.1307.
- NADH + H+ + 10-methyl-trans-undec-2-enoyl-ACP => NAD + 10-methyl-undecanoyl-ACP in the cytosol_0. 10-methyl-trans-undec-2-enoyl-ACP:NAD+ oxidoreductase (A-specific) (EC 1.3.1.0), encoded by kb|g.2152.peg.1568.
- H+ + Malonyl-acyl-carrierprotein- + 10-methyl-undecanoyl-ACP => CO2 + ACP + 12-methyl-3-oxo-tridecanoyl-ACP in the cytosol_0. 10-methyl-undecanoyl-ACP:malonyl-[acyl-carrier-protein] C-acyltransferase (decarboxylating) (EC 2.3.1.0), encoded by (kb|g.2152.peg.319) and unknown gene.
- NADPH + H+ + 12-methyl-3-oxo-tridecanoyl-ACP <=> NADP + 12-methyl-3-hydroxy-tridecanoyl-ACP in the cytosol_0. 12-methyl-3-oxo-tridecanoyl-ACP:NADP+ oxidoreductase (EC 1.1.1.0), encoded by kb|g.2152.peg.1102.
- 12-methyl-3-hydroxy-tridecanoyl-ACP <=> H2O + 12-methyl-trans-tridec-2-enoyl-ACP in the cytosol_0. 12-methyl-3-hydroxy-tridecanoyl-ACP hydro-lyase (EC 4.2.1.0), encoded by kb|g.2152.peg.1307.
- NADH + H+ + 12-methyl-trans-tridec-2-enoyl-ACP => NAD + 12-methyl-tridecanoyl-ACP in the cytosol_0. 12-methyl-trans-tridec-2-enoyl-ACP:NAD+ oxidoreductase (A-specific) (EC 1.3.1.0), encoded by kb|g.2152.peg.1568.
- H+ + Malonyl-acyl-carrierprotein- + 12-methyl-tridecanoyl-ACP => CO2 + ACP + 14-methyl-3-oxo-pentadecanoyl-ACP in the cytosol_0. 12-methyl-tridecanoyl-ACP:malonyl-[acyl-carrier-protein] C-acyltransferase (decarboxylating) (EC 2.3.1.0), encoded by (kb|g.2152.peg.319) and unknown gene.
- NADPH + H+ + 14-methyl-3-oxo-pentadecanoyl-ACP <=> NADP + 14-methyl-3-hydroxy-pentadecanoyl-ACP in the cytosol_0. 14-methyl-3-oxo-pentadecanoyl-ACP:NADP+ oxidoreductase (EC 1.1.1.0), encoded by kb|g.2152.peg.1102.
- 14-methyl-3-hydroxy-pentadecanoyl-ACP <=> H2O + 14-methyl-trans-pentadec-2-enoyl-ACP in the cytosol_0. 14-methyl-3-hydroxy-pentadecanoyl-ACP hydro-lyase (EC 4.2.1.0), encoded by kb|g.2152.peg.1307.
- NADH + H+ + 14-methyl-trans-pentadec-2-enoyl-ACP => NAD + 14-methyl-pentadecanoyl-ACP in the cytosol_0. 14-methyl-trans-pentadec-2-enoyl-ACP:NAD+ oxidoreductase (A-specific) (EC 1.3.1.0), encoded by kb|g.2152.peg.1568.
- NADPH + H+ + 3-Oxooctodecanoyl-ACP <=> NADP + 3-Hydroxyoctodecanoyl-ACP in the cytosol_0. 3-Hydroxyoctodecanoyl-ACP:NADP+ oxidoreductase (EC 1.1.1.0), encoded by kb|g.2152.peg.1102.
- 3-Hydroxyoctodecanoyl-ACP <=> H2O + trans-Octodec-2-enoyl-ACP in the cytosol_0. trans-Octodec-2-enoyl-ACP hydro-lyase (EC 4.2.1.0), encoded by kb|g.2152.peg.1307.
- NADH + H+ + trans-Octodec-2-enoyl-ACP => NAD + Octodecanoyl-ACP in the cytosol_0. trans-Octodec-2-enoyl-ACP:NAD+ oxidoreductase (A-specific) (EC 1.3.1.0), encoded by kb|g.2152.peg.1568.
- H2O + 1,3-Bisphospho-D-glycerate => Phosphate + 2 H+ + 3-Phosphoglycerate in the cytosol_0. 3-Phospho-D-glyceroyl phosphate phosphohydrolase (EC 3.6.1.7), encoded by kb|g.2152.peg.423.
- ATP + 1,2-Diacyl-sn-glycerol didodecanoyl <=> ADP + 1,2-didodecanoyl-sn-glycerol 3-phosphate in the cytosol_0. diacylglycerol kinase (n-C12:0) (EC 2.7.1.107), encoded by kb|g.2152.peg.2008.
- CTP + 1,2-didodecanoyl-sn-glycerol 3-phosphate <=> PPi + CDP-1,2-didodecanoylglycerol in the cytosol_0. CDP-diacylglycerol synthetase (n-C12:0) (EC 2.7.7.41), encoded by kb|g.2152.peg.1771.
- Glycerol-3-phosphate + CDP-1,2-didodecanoylglycerol <=> CMP + Phosphatidylglycerophosphate didodecanoyl in the cytosol_0. Phosphatidylglycerol synthase (n-C12:0) (EC 2.7.8.5), encoded by kb|g.2152.peg.1828.
- H2O + Phosphatidylglycerophosphate didodecanoyl => Phosphate + H+ + Phosphatidylglycerol didodecanoyl in the cytosol_0. phosphatidylglycerol phosphate phosphatase (n-C14:0) (EC 3.1.3.27), encoded by kb|g.2152.peg.1601.
- L-Serine + CDP-1,2-didodecanoylglycerol => CMP + H+ + phosphatidylserine didodecanoyl in the cytosol_0. Phosphatidylserine syntase (n-C12:0) (EC 2.7.8.8), encoded by kb|g.2152.peg.1981.
- 2 H+ + phosphatidylserine didodecanoyl <=> CO2 + phosphatidylethanolamine didodecanoyl in the cytosol_0. Phosphatidylserine decarboxylase (n-C12:0) (EC 4.1.1.65), encoded by kb|g.2152.peg.993.
- NAD + TTP <=> NADP + dTDP in the cytosol_0. NAD kinase (dTTP) (EC 2.7.1.23), encoded by kb|g.2152.peg.1337.
- 24 UDP-N-acetylglucosamine + Myristoyllipoteichoic acid (n=24), linked, unsubstituted <=> 24 UDP + Myristoyllipoteichoic acid (n=24), linked, N-acetyl-D-glucosamine in the cytosol_0. myristoyl-lipoteichoic acid synthesis (n=24), linked, N-acetylglucosamine substituted (EC 2.7.8.-), encoded by kb|g.2152.peg.361.
- ATP + CoA + H+ + fa3 => PPi + AMP + fa3coa in the cytosol_0. FACOAL150(ISO) (EC 6.2.1.3), encoded by (kb|g.2152.peg.1342) or (kb|g.2152.peg.15).
- ATP + NH3 + Undecaprenyl-diphospho-N-acetylmuramoyl--N-acetylglucosamine-L-ala-D-glu-meso-2-6-diaminopimeloyl-D-ala-D-ala => ADP + Phosphate + H+ + Undecaprenyl-diphospho-N-acetylmuramoyl-(N-acetylglucosamine)-L-alanyl-D-glutaminyl-meso-2,6-diaminopimeloyl-D-alanyl-D-alanine in the cytosol_0. Undecaprenyl-diphospho-N-acetylmuramoyl-(N-acetylglucosamine)- (EC 6.3.1.2), encoded by kb|g.2152.peg.1175.
- => Protein biosynthesis in the cytosol_0. Protein biosynthesis, encoded by (kb|g.2152.peg.2066) and (kb|g.2152.peg.1833) and (kb|g.2152.peg.1143) and (kb|g.2152.peg.1381) and (kb|g.2152.peg.309) and (kb|g.2152.peg.724) and (kb|g.2152.peg.2116) and (kb|g.2152.peg.1014) and (kb|g.2152.peg.285) and (kb|g.2152.peg.409) and ((kb|g.2152.peg.1026) or (kb|g.2152.peg.949)) and (kb|g.2152.peg.1311) and (kb|g.2152.peg.1621) and (kb|g.2152.peg.1483) and (kb|g.2152.peg.1328) and (kb|g.2152.peg.1938) and (kb|g.2152.peg.867) and (kb|g.2152.peg.563) and (kb|g.2152.peg.2167) and (kb|g.2152.peg.1334) and (kb|g.2152.peg.211) and (kb|g.2152.peg.1939) and (kb|g.2152.peg.1470) and unknown gene and (kb|g.2152.peg.146) and (kb|g.2152.peg.125) and (kb|g.2152.peg.1859) and (kb|g.2152.peg.861) and (kb|g.2152.peg.885) and (kb|g.2152.peg.1392) and (kb|g.2152.peg.300) and (kb|g.2152.peg.1446) and (kb|g.2152.peg.1141) and (kb|g.2152.peg.292) and (kb|g.2152.peg.1676) and (kb|g.2152.peg.1913) and (kb|g.2152.peg.1615) and (kb|g.2152.peg.270) and (kb|g.2152.peg.2171) and (kb|g.2152.peg.1714) and (kb|g.2152.peg.184) and (kb|g.2152.peg.1902) and (kb|g.2152.peg.1462) and (kb|g.2152.peg.405) and (kb|g.2152.peg.651) and (kb|g.2152.peg.641) and (kb|g.2152.peg.1085) and (kb|g.2152.peg.745) and (kb|g.2152.peg.1948) and (kb|g.2152.peg.513) and (kb|g.2152.peg.1952) and (kb|g.2152.peg.1504) and unknown gene and (kb|g.2152.peg.1934) and (kb|g.2152.peg.435) and (kb|g.2152.peg.1047) and (kb|g.2152.peg.464) and unknown gene and (kb|g.2152.peg.515) and (kb|g.2152.peg.643) and (kb|g.2152.peg.1737) and (kb|g.2152.peg.871) and (kb|g.2152.peg.4) and (kb|g.2152.peg.543) and (kb|g.2152.peg.743) and (kb|g.2152.peg.1530) and (kb|g.2152.peg.1293) and (kb|g.2152.peg.403) and (kb|g.2152.peg.856) and (kb|g.2152.peg.1037) and (kb|g.2152.peg.922) and (kb|g.2152.peg.1363) and ((kb|g.2152.peg.1518) or (kb|g.2152.peg.1166)) and (kb|g.2152.peg.1627) and (kb|g.2152.peg.1439) and (kb|g.2152.peg.1044) and (kb|g.2152.peg.1571).
- 24 UDP-N-acetylglucosamine + Anteisoheptadecanoyllipoteichoic acid (n=24), linked, unsubstituted <=> 24 UDP + Anteisoheptadecanoyllipoteichoic acid (n=24), linked, N-acetyl-D-glucosamine in the cytosol_0. anteisoheptadecanoyl-lipoteichoic acid synthesis (n=24), linked, N-acetylglucosamine substituted (EC 2.7.8.-), encoded by kb|g.2152.peg.361.
- ATP + 1,2-Diacyl-sn-glycerol dihexadec-9-enoyl <=> ADP + 1,2-dihexadec-9-enoyl-sn-glycerol 3-phosphate in the cytosol_0. diacylglycerol kinase (n-C16:1) (EC 2.7.1.107), encoded by kb|g.2152.peg.2008.
- CTP + 1,2-dihexadec-9-enoyl-sn-glycerol 3-phosphate <=> PPi + CDP-1,2-dihexadec-9-enoylglycerol in the cytosol_0. CDP-diacylglycerol synthetase (n-C16:1) (EC 2.7.7.41), encoded by kb|g.2152.peg.1771.
- Glycerol-3-phosphate + CDP-1,2-dihexadec-9-enoylglycerol <=> CMP + Phosphatidylglycerophosphate dihexadec-9-enoyl in the cytosol_0. Phosphatidylglycerol synthase (n-C16:1) (EC 2.7.8.5), encoded by kb|g.2152.peg.1828.
- H2O + Phosphatidylglycerophosphate dihexadec-9-enoyl => Phosphate + H+ + Phosphatidylglycerol dihexadec-9-enoyl in the cytosol_0. phosphatidylglycerol phosphate phosphatase (n-C16:1) (EC 3.1.3.27), encoded by kb|g.2152.peg.1601.
- L-Serine + CDP-1,2-dihexadec-9-enoylglycerol => CMP + H+ + phosphatidylserine dihexadec-9-enoyl in the cytosol_0. Phosphatidylserine syntase (n-C16:1) (EC 2.7.8.8), encoded by kb|g.2152.peg.1981.
- 2 H+ + phosphatidylserine dihexadec-9-enoyl <=> CO2 + phosphatidylethanolamine dihexadec-9enoyl in the cytosol_0. Phosphatidylserine decarboxylase (n-C16:1) (EC 4.1.1.65), encoded by kb|g.2152.peg.993.
- => DNA replication in the cytosol_0. DNA replication, encoded by (kb|g.2152.peg.1038) and (kb|g.2152.peg.2143) and ((kb|g.2152.peg.318) or (kb|g.2152.peg.2059)) and unknown genes and (kb|g.2152.peg.2007) and (kb|g.2152.peg.524) and unknown genes and (kb|g.2152.peg.2070) and unknown gene and (kb|g.2152.peg.1983) and unknown gene and (kb|g.2152.peg.754) and (kb|g.2152.peg.1479) and (kb|g.2152.peg.44) and (kb|g.2152.peg.1842) and (kb|g.2152.peg.28) and unknown gene and (kb|g.2152.peg.534) and unknown gene and (kb|g.2152.peg.298) and (kb|g.2152.peg.1590).
- H2O + Adenosine 3-5-bisphosphate => Phosphate + AMP + H+ in the cytosol_0. Adenosine 3',5'-bisphosphate 3'(2')-phosphohydrolase (EC 3.1.3.7), encoded by kb|g.2152.peg.955.
- FADH2 + Ubiquinone-8 => FAD + Ubiquinol-8 in the cytosol_0. succinate dehyrdogenase, encoded by (kb|g.2152.peg.694) and (kb|g.2152.peg.224).
- NADP + Protein dithiol <=> NADPH + H+ + Protein disulfide in the cytosol_0. NADPH:protein-disulfide oxidoreductase (EC 1.8.1.8), encoded by kb|g.2152.peg.892.
- H2O + Glycerophosphoglycerol => Glycerol-3-phosphate + Glycerol in the cytosol_0. Glycerophosphodiester phosphodiesterase (Glycerophosphoglycerol) (EC 3.1.4.46), encoded by kb|g.2152.peg.1968.
- Glycerol-3-phosphate + Palmitoyl-ACP => ACP + 1-hexadecanoyl-sn-glycerol 3-phosphate in the cytosol_0. glycerol-3-phosphate acyltransferase (C16:0) (EC 2.3.1.15), encoded by ((kb|g.2152.peg.994) and (kb|g.2152.peg.466)) or (kb|g.2152.peg.19).
- Palmitoyl-CoA + 1-hexadecanoyl-sn-glycerol 3-phosphate => CoA + 1,2-dihexadecanoyl-sn-glycerol 3-phosphate in the cytosol_0. palmitoyl-1-acylglycerol-3-phosphate O-acyltransferase (EC 2.3.1.51), encoded by kb|g.2152.peg.541.
- Palmitoyl-ACP + 1-hexadecanoyl-sn-glycerol 3-phosphate => ACP + 1,2-dihexadecanoyl-sn-glycerol 3-phosphate in the cytosol_0. 1-hexadecanoyl-sn-glycerol 3-phosphate O-acyltransferase (n-C16:0) (EC 2.3.1.51), encoded by kb|g.2152.peg.541.
- Glycerol-3-phosphate + Octadecanoyl-ACP => ACP + 1-octadecanoyl-sn-glycerol 3-phosphate in the cytosol_0. glycerol-3-phosphate acyltransferase (C18:0) (EC 2.3.1.15), encoded by ((kb|g.2152.peg.994) and (kb|g.2152.peg.466)) or (kb|g.2152.peg.19).
- Octadecanoyl-ACP + 1-octadecanoyl-sn-glycerol 3-phosphate => ACP + 1,2-dioctadecanoyl-sn-glycerol 3-phosphate in the cytosol_0. 1-octadecanoyl-sn-glycerol 3-phosphate O-acyltransferase (n-C18:0) (EC 2.3.1.51), encoded by kb|g.2152.peg.541.
- Glycerol-3-phosphate + CDP-1,2-dioctadec-11-enoylglycerol <=> CMP + Phosphatidylglycerophosphate dioctadec-11-enoyl in the cytosol_0. Phosphatidylglycerol synthase (n-C18:1) (EC 2.7.8.5), encoded by kb|g.2152.peg.1828.
- H2O + Phosphatidylglycerophosphate dioctadec-11-enoyl => Phosphate + H+ + Phosphatidylglycerol dioctadec-11-enoyl in the cytosol_0. phosphatidylglycerol phosphate phosphatase (n-C18:1) (EC 3.1.3.27), encoded by kb|g.2152.peg.1601.
- Glycerol-3-phosphate + Menaquinone 8 => Glycerone-phosphate + Menaquinol 8 in the cytosol_0. glycerol-3-phosphate dehydrogenase (menaquinone-8) (EC 1.1.99.5), encoded by (kb|g.2152.peg.1762) and (kb|g.2152.peg.1262).
- H2O + Glycerone-phosphate => Phosphate + H+ + Glycerone in the cytosol_0. Glycerone phosphate phosphohydrolase (alkaline optimum) (EC 3.1.3.1, 3.1.3.2), encoded by kb|g.2152.peg.1660.
- H+ + (CH3)3NO + Menaquinol 8 <=> H2O + (CH3)3N + Menaquinone 8 in the cytosol_0. Trimethylamine N-oxide reductase (menaquinol 8), encoded by (kb|g.2152.peg.996) and (kb|g.2152.peg.446) and (kb|g.2152.peg.40).
- H+ + (CH3)3NO + 2-Demethylmenaquinol 8 <=> H2O + (CH3)3N + 2-Demethylmenaquinone 8 in the cytosol_0. Trimethylamine N-oxide reductase (demethylmenaquinol 8), encoded by (kb|g.2152.peg.996) and (kb|g.2152.peg.446) and (kb|g.2152.peg.40).
- NADH + H+ + 2-Demethylmenaquinone 8 => NAD + 2-Demethylmenaquinol 8 in the cytosol_0. NADH dehydrogenase (demethylmenaquinone-8 & 0 protons) (EC 1.6.5.2, 1.6.5.3), encoded by kb|g.2152.peg.443.
- DMSO + 2-Demethylmenaquinol 8 <=> H2O + Methyl sulfide + 2-Demethylmenaquinone 8 in the cytosol_0. Dimethyl sulfoxide reductase (Demethylmenaquinol 8), encoded by (kb|g.2152.peg.996) and (kb|g.2152.peg.446) and (kb|g.2152.peg.40).
- DMSO + Menaquinol 8 <=> H2O + Methyl sulfide + Menaquinone 8 in the cytosol_0. Dimethyl sulfoxide reductase (Menaquinol 8), encoded by (kb|g.2152.peg.996) and (kb|g.2152.peg.446) and (kb|g.2152.peg.40).
- Fumarate + Menaquinol 8 <=> Succinate + Menaquinone 8 in the cytosol_0. fumarate reductase (EC 1.3.99.1), encoded by ((kb|g.2152.peg.694) and (kb|g.2152.peg.224)) or ((kb|g.2152.peg.940) and unknown genes and (kb|g.2152.peg.440) and unknown gene) or (kb|g.2152.peg.224).
- 3 Fumarate + ProtoporphyrinogenIX <=> 3 Succinate + Protoporphyrin in the cytosol_0. protoporphyrinogen oxidase (anaerobic) (EC 1.3.3.4), encoded by kb|g.2152.peg.557.
- Fumarate + 2-Demethylmenaquinol 8 <=> Succinate + 2-Demethylmenaquinone 8 in the cytosol_0. fumarate reductase (EC 1.3.99.1), encoded by ((kb|g.2152.peg.694) and (kb|g.2152.peg.224)) or (kb|g.2152.peg.224) or ((kb|g.2152.peg.940) and unknown genes and (kb|g.2152.peg.440) and unknown gene).
- S-Adenosyl-L-methionine + 2-Demethylmenaquinone 8 => S-Adenosyl-homocysteine + H+ + Menaquinone 8 in the cytosol_0. S-adenosylmethione:2-demethylmenaquinone methyltransferase, encoded by kb|g.2152.peg.1924.
- S-Adenosyl-homocysteine + H+ + 5-Methyltetrahydropteroyltri-L-glutamate <=> S-Adenosyl-L-methionine + Tetrahydropteroyltri-L-glutamate in the cytosol_0. Methyltransferase (EC 2.1.1.-), encoded by kb|g.2152.peg.647.
- S-Adenosyl-L-methionine + S + Dethiobiotin => L-Methionine + H+ + BIOT + 5'-Deoxyadenosine in the cytosol_0. Biotin synthase (EC 2.8.1.6), encoded by kb|g.2152.peg.843.
- S-Adenosyl-homocysteine + H+ + Menaquinone 7 => S-Adenosyl-L-methionine + 2dmmq7 in the cytosol_0. S-adenosylmethione:2-demthylmenaquinone methyltransferase (menaquinone 7), encoded by unknown gene.
- NADH + CO2 + PPi + 2dmmq7 => NAD + 1-4-Dihydroxy-2-naphthoate + all-trans-Heptaprenyl diphosphate in the cytosol_0. DHNAOT7, encoded by unknown gene.
- Succinylbenzoyl-CoA <=> CoA + 1-4-Dihydroxy-2-naphthoate in the cytosol_0. O-Succinylbenzoyl-CoA 1,4-dihydroxy-2-naphthoate-lyase (EC 4.1.3.36), encoded by kb|g.2152.peg.1856.
- Isopentenyldiphosphate + all-trans-Heptaprenyl diphosphate => PPi + Farnesylfarnesylgeraniol in the cytosol_0. rxn12008 (EC 2.5.1.-), encoded by unknown gene.
- NADH + H+ + Menaquinone 8 => NAD + Menaquinol 8 in the cytosol_0. NADH dehydrogenase (menaquinone-8 & 0 protons) (EC 1.6.5.3), encoded by kb|g.2152.peg.443.
- L-Malate + Menaquinone 8 => Oxaloacetate + Menaquinol 8 in the cytosol_0. Malate dehydrogenase (menaquinone 8 as acceptor) (EC 1.1.99.16), encoded by kb|g.2152.peg.804.
- L-Lactate + Menaquinone 8 => Pyruvate + Menaquinol 8 in the cytosol_0. L-Lactate dehydrogenase (menaquinone) (EC 1.1.2.3), encoded by kb|g.2152.peg.1665.
- H2O + Cystathionine <=> NH3 + Pyruvate + Homocysteine in the cytosol_0. Cystathionine L-homocysteine-lyase (deaminating) (EC 4.4.1.8), encoded by kb|g.2152.peg.1279.
- TPP + ALCTT <=> Pyruvate + 2-Hydroxyethyl-ThPP in the cytosol_0. 2-Acetolactate pyruvate-lyase (carboxylating) (EC 2.2.1.6), encoded by ((kb|g.2152.peg.249) or (kb|g.2152.peg.1491)) and ((kb|g.2152.peg.2046) or (kb|g.2152.peg.1086)).
- 2-Oxobutyrate + 2-Hydroxyethyl-ThPP <=> TPP + 2-Aceto-2-hydroxybutanoate in the cytosol_0. (S)-2-Aceto-2-hydroxybutanoate pyruvate-lyase (carboxylating) (EC 2.2.1.6), encoded by ((kb|g.2152.peg.249) or (kb|g.2152.peg.1491)) and ((kb|g.2152.peg.2046) or (kb|g.2152.peg.1086)).
- S-Dihydroorotate + Menaquinone 8 => Orotate + Menaquinol 8 in the cytosol_0. dihydroorotic acid (menaquinone-8) (EC 1.3.3.1), encoded by kb|g.2152.peg.2010.
- Glycerol-3-phosphate + CDP-1,2-ditetradec-7-enoylglycerol <=> CMP + Phosphatidylglycerophosphate ditetradec-7-enoyl in the cytosol_0. Phosphatidylglycerol synthase (n-C14:1) (EC 2.7.8.5), encoded by kb|g.2152.peg.1828.
- H2O + Phosphatidylglycerophosphate ditetradec-7-enoyl => Phosphate + H+ + Phosphatidylglycerol ditetradec-7-enoyl in the cytosol_0. phosphatidylglycerol phosphate phosphatase (n-C14:1) (EC 3.1.3.27), encoded by kb|g.2152.peg.1601.
- Glycerol-3-phosphate + Octadecenoyl-ACP => ACP + 1-octadec-11-enoyl-sn-glycerol 3-phosphate in the cytosol_0. glycerol-3-phosphate acyltransferase (C18:1) (EC 2.3.1.15), encoded by ((kb|g.2152.peg.994) and (kb|g.2152.peg.466)) or (kb|g.2152.peg.19).
- Octadecenoyl-ACP + 1-octadec-11-enoyl-sn-glycerol 3-phosphate => ACP + 1,2-dioctadec-11-enoyl-sn-glycerol 3-phosphate in the cytosol_0. 1-octadec-7-enoyl-sn-glycerol 3-phosphate O-acyltransferase (n-C18:1) (EC 2.3.1.51), encoded by kb|g.2152.peg.541.
- CTP + 1,2-dioctadec-11-enoyl-sn-glycerol 3-phosphate <=> PPi + CDP-1,2-dioctadec-11-enoylglycerol in the cytosol_0. CDP-diacylglycerol synthetase (n-C18:1) (EC 2.7.7.41), encoded by kb|g.2152.peg.1771.
- L-Serine + CDP-1,2-dioctadec-11-enoylglycerol => CMP + H+ + phosphatidylserine dioctadec-11-enoyl in the cytosol_0. Phosphatidylserine syntase (n-C18:1) (EC 2.7.8.8), encoded by kb|g.2152.peg.1981.
- 2 H+ + phosphatidylserine dioctadec-11-enoyl <=> CO2 + phosphatidylethanolamine dioctadec-11-enoyl in the cytosol_0. Phosphatidylserine decarboxylase (n-C18:1) (EC 4.1.1.65), encoded by kb|g.2152.peg.993.
- ATP + 1,2-Diacyl-sn-glycerol dioctadec-11-enoyl <=> ADP + 1,2-dioctadec-11-enoyl-sn-glycerol 3-phosphate in the cytosol_0. diacylglycerol kinase (n-C18:1) (EC 2.7.1.107), encoded by kb|g.2152.peg.2008.
- Glycerol-3-phosphate + Myristoyl-ACP => ACP + 1-tetradecanoyl-sn-glycerol 3-phosphate in the cytosol_0. glycerol-3-phosphate acyltransferase (C14:0) (EC 2.3.1.15), encoded by ((kb|g.2152.peg.994) and (kb|g.2152.peg.466)) or (kb|g.2152.peg.19).
- Glycerol-3-phosphate + Tetradecenoyl-ACP => ACP + 1-tetradec-7-enoyl-sn-glycerol 3-phosphate in the cytosol_0. glycerol-3-phosphate acyltransferase (C14:1) (EC 2.3.1.15), encoded by ((kb|g.2152.peg.994) and (kb|g.2152.peg.466)) or (kb|g.2152.peg.19).
- Tetradecenoyl-ACP + 1-tetradec-7-enoyl-sn-glycerol 3-phosphate => ACP + 1,2-ditetradec-7-enoyl-sn-glycerol 3-phosphate in the cytosol_0. 1-tetradec-7-enoyl-sn-glycerol 3-phosphate O-acyltransferase (n-C14:1) (EC 2.3.1.51), encoded by kb|g.2152.peg.541.
- CTP + 1,2-ditetradec-7-enoyl-sn-glycerol 3-phosphate <=> PPi + CDP-1,2-ditetradec-7-enoylglycerol in the cytosol_0. CDP-diacylglycerol synthetase (n-C14:1) (EC 2.7.7.41), encoded by kb|g.2152.peg.1771.
- L-Serine + CDP-1,2-ditetradec-7-enoylglycerol => CMP + H+ + phosphatidylserine ditetradec-7-enoyl in the cytosol_0. Phosphatidylserine syntase (n-C14:1) (EC 2.7.8.8), encoded by kb|g.2152.peg.1981.
- 2 H+ + phosphatidylserine ditetradec-7-enoyl <=> CO2 + phosphatidylethanolamine ditetradec-7-enoyl in the cytosol_0. Phosphatidylserine decarboxylase (n-C14:1) (EC 4.1.1.65), encoded by kb|g.2152.peg.993.
- ATP + 1,2-Diacyl-sn-glycerol ditetradec-7-enoyl <=> ADP + 1,2-ditetradec-7-enoyl-sn-glycerol 3-phosphate in the cytosol_0. diacylglycerol kinase (n-C14:1) (EC 2.7.1.107), encoded by kb|g.2152.peg.2008.
- Glycerol-3-phosphate + Dodecanoyl-ACP => ACP + 1-dodecanoyl-sn-glycerol 3-phosphate in the cytosol_0. glycerol-3-phosphate acyltransferase (C12:0) (EC 2.3.1.15), encoded by ((kb|g.2152.peg.994) and (kb|g.2152.peg.466)) or (kb|g.2152.peg.19).
- Dodecanoyl-ACP + 1-dodecanoyl-sn-glycerol 3-phosphate => ACP + 1,2-didodecanoyl-sn-glycerol 3-phosphate in the cytosol_0. 1-tetradecanoyl-sn-glycerol 3-phosphate O-acyltransferase (n-C12:0) (EC 2.3.1.51), encoded by kb|g.2152.peg.541.
- Glycerol-3-phosphate + Palmitoyl-CoA => CoA + 1-hexadecanoyl-sn-glycerol 3-phosphate in the cytosol_0. palmitoyl-glycerol-3-phosphate O-acyltransferase (EC 2.3.1.15), encoded by ((kb|g.2152.peg.994) and (kb|g.2152.peg.466)) or (kb|g.2152.peg.19).
- Glycerol-3-phosphate + Hexadecenoyl-ACP => ACP + 1-hexadec-9-enoyl-sn-glycerol 3-phosphate in the cytosol_0. glycerol-3-phosphate acyltransferase (C16:1) (EC 2.3.1.15), encoded by ((kb|g.2152.peg.994) and (kb|g.2152.peg.466)) or (kb|g.2152.peg.19).
- Hexadecenoyl-ACP + 1-hexadec-9-enoyl-sn-glycerol 3-phosphate => ACP + 1,2-dihexadec-9-enoyl-sn-glycerol 3-phosphate in the cytosol_0. 1-hexadec-7-enoyl-sn-glycerol 3-phosphate O-acyltransferase (n-C16:1) (EC 2.3.1.51), encoded by kb|g.2152.peg.541.
- ALCTT <=> 2-Oxo-3-hydroxyisovalerate in the cytosol_0. 2-Acetolactate methylmutase (EC 5.4.99.3), encoded by (kb|g.2152.peg.1803) or (kb|g.2152.peg.1536).
- 45 CDPglycerol + N-Acetyl-beta-D-mannosaminyl-1,4-N-acetyl-D- glucosaminyldiphosphoundecaprenol <=> 45 CMP + Prenol-45n teichoic acid in the cytosol_0. CDP-glycerol:poly(glycerophosphate) glycerophosphotransferase (EC 2.7.8.12), encoded by unknown gene and (kb|g.2152.peg.36).
- O2 + 2-Octaprenyl-6-methoxyphenol => H2O + 2-Octaprenyl-6-methoxy-1,4-benzoquinone in the cytosol_0. 2-octaprenyl-6-methoxyphenol hydroxylase, encoded by kb|g.2152.peg.1525.
- 24 UDP-N-acetylglucosamine + Isohexadecanoyllipoteichoic acid (n=24), linked, unsubstituted <=> 24 UDP + Isohexadecanoyllipoteichoic acid (n=24), linked, N-acetyl-D-glucosamine in the cytosol_0. isohexadecanoyl-lipoteichoic acid synthesis (n=24), linked, N-acetylglucosamine substituted (EC 2.7.8.-), encoded by kb|g.2152.peg.361.
- 24 UDP-N-acetylglucosamine + Stearoyllipoteichoic acid (n=24), linked, unsubstituted <=> 24 UDP + Stearoyllipoteichoic acid (n=24), linked, N-acetyl-D-glucosamine in the cytosol_0. stearoyl-lipoteichoic acid synthesis (n=24), linked, N-acetylglucosamine substituted (EC 2.7.8.-), encoded by kb|g.2152.peg.361.
- ATP + CoA + H+ + fa6 => PPi + AMP + fa6coa in the cytosol_0. FACOAL160(ISO) (EC 6.2.1.3), encoded by (kb|g.2152.peg.1342) or (kb|g.2152.peg.15).
- NAD + Dihydrolipoamide <=> NADH + H+ + Lipoamide in the cytosol_0. Dihydrolipoamide:NAD+ oxidoreductase (EC 1.8.1.4), encoded by (kb|g.2152.peg.2065) or (kb|g.2152.peg.2065).
- H2O + ATP + GTP + Sulfate <=> Phosphate + PPi + GDP + APS in the cytosol_0. Sulfate adenyltransferase, encoded by (kb|g.2152.peg.1336) and (kb|g.2152.peg.1438).
- APS + trdrd => AMP + Sulfite + trdox in the cytosol_0. APSPTi (EC 1.8.4.10), encoded by (kb|g.2152.peg.1171) and (kb|g.2152.peg.1171).
- H2O + trdox + Peptide-L-methionine <=> trdrd + Peptide-L-methionine (R)-S-oxide in the cytosol_0. peptide-methionine:thioredoxin-disulfide S-oxidoreductase (EC 1.8.4.12), encoded by kb|g.2152.peg.1905.
- H2S2O3 + O-Acetyl-L-serine + trdrd => Acetate + Sulfite + L-Cysteine + trdox in the cytosol_0. cysteine synthase (Thiosulfate) (EC 2.5.1.47, 2.5.1.49), encoded by kb|g.2152.peg.1251.
- H2O2 + trdrd => 2 H2O + trdox in the cytosol_0. hydrogen peroxide reductase (thioredoxin) (EC 1.11.1.-), encoded by kb|g.2152.peg.10.
- => RNA transcription in the cytosol_0. RNA transcription, encoded by (kb|g.2152.peg.2109) and (kb|g.2152.peg.93) and (kb|g.2152.peg.1397) and unknown gene and (kb|g.2152.peg.1729) and unknown gene and (kb|g.2152.peg.303) and (kb|g.2152.peg.1871) and (kb|g.2152.peg.379) and (kb|g.2152.peg.1319) and (kb|g.2152.peg.814) and (kb|g.2152.peg.1581) and (kb|g.2152.peg.1465).
- ATP + CoA + H+ + fa11 => PPi + AMP + fa11coa in the cytosol_0. FACOAL170(ISO) (EC 6.2.1.3), encoded by (kb|g.2152.peg.1342) or (kb|g.2152.peg.15).
- L-Lactate + Ubiquinone-8 => Pyruvate + Ubiquinol-8 in the cytosol_0. L-Lactate dehydrogenase (ubiquinone) (EC 1.1.2.3), encoded by kb|g.2152.peg.1665.
- ATP + CoA + H+ + fa1 => PPi + AMP + fa1coa in the cytosol_0. FACOAL140(ISO) (EC 6.2.1.3), encoded by (kb|g.2152.peg.1342) or (kb|g.2152.peg.15).
- NADH + H+ + 2-C-methyl-D-erythritol2-4-cyclodiphosphate => H2O + NAD + 1-Hydroxy-2-methyl-2-butenyl 4-diphosphate in the cytosol_0. MECDPDH, encoded by kb|g.2152.peg.600.
- dATP + GMP <=> GDP + dADP in the cytosol_0. guanylate kinase (GMP:dATP), encoded by kb|g.2152.peg.1287.
- ATP + CoA + H+ + fa4 => PPi + AMP + fa4coa in the cytosol_0. FACOAL150(anteiso) (EC 6.2.1.3), encoded by (kb|g.2152.peg.1342) or (kb|g.2152.peg.15).
- 24 UDP-N-acetylglucosamine + Palmitoyllipoteichoic acid (n=24), linked, unsubstituted <=> 24 UDP + Palmitoyllipoteichoic acid (n=24), linked, N-acetyl-D-glucosamine in the cytosol_0. palmitoyl-lipoteichoic acid synthesis (n=24), linked, N-acetylglucosamine substituted (EC 2.7.8.-), encoded by kb|g.2152.peg.361.
- AMP + H+ + Triphosphate <=> ADP + PPi in the cytosol_0. adenylate kinase (Inorganic triphosphate), encoded by kb|g.2152.peg.866.
- 24 UDP-N-acetylglucosamine + Isotetradecanoyllipoteichoic acid (n=24), linked, unsubstituted <=> 24 UDP + Isotetradecanoyllipoteichoic acid (n=24), linked, N-acetyl-D-glucosamine in the cytosol_0. isotetradecanoyl-lipoteichoic acid synthesis (n=24), linked, N-acetylglucosamine substituted (EC 2.7.8.-), encoded by kb|g.2152.peg.361.
- ATP + CoA + H+ + fa12 => PPi + AMP + fa12coa in the cytosol_0. FACOAL170(anteiso) (EC 6.2.1.3), encoded by (kb|g.2152.peg.1342) or (kb|g.2152.peg.15).
- 24 UDP-N-acetylglucosamine + Isoheptadecanoyllipoteichoic acid (n=24), linked, unsubstituted <=> 24 UDP + Isoheptadecanoyllipoteichoic acid (n=24), linked, N-acetyl-D-glucosamine in the cytosol_0. isoheptadecanoyl-lipoteichoic acid synthesis (n=24), linked, N-acetylglucosamine substituted (EC 2.7.8.-), encoded by kb|g.2152.peg.361.
- ATP + NH3 + Undecaprenyl-diphospho-N-acetylmuramoyl-(N-acetylglucosamine)-L-alanyl-D-glutamyl-L-lysyl-D-alanyl-D-alanine => ADP + Phosphate + H+ + Undecaprenyl-diphospho-N-acetylmuramoyl-(N-acetylglucosamine)-L-alanyl-D-glutaminyl-L-lysyl-D-alanyl-D-alanine in the cytosol_0. Undecaprenyl-diphospho-N-acetylmuramoyl-(N-acetylglucosamine)- (EC 6.3.1.2), encoded by kb|g.2152.peg.1175.
- NAD + 3-Hydroxyisobutyrate <=> NADH + H+ + 3-Oxo-2-methylpropanoate in the cytosol_0. 3-Hydroxy-2-methylpropanoate:NAD+ oxidoreductase (EC 1.1.1.31), encoded by kb|g.2152.peg.2087.
- H2O + gly-pro-L => Glycine + H+ + L-Proline in the cytosol_0. aminopeptidase, encoded by (kb|g.2152.peg.1911) or (kb|g.2152.peg.1857) or (kb|g.2152.peg.586) or (kb|g.2152.peg.1937) or (kb|g.2152.peg.578).
- H2O + Ala-Leu => L-Alanine + L-Leucine in the cytosol_0. aminopeptidase (EC 3.4.13.18), encoded by (kb|g.2152.peg.1911) or (kb|g.2152.peg.1857) or (kb|g.2152.peg.586) or (kb|g.2152.peg.1937) or (kb|g.2152.peg.578).
- ATP + CoA + H+ + octadecenoate => PPi + AMP + Octadecenoyl-CoA in the cytosol_0. fatty-acid--CoA ligase (octadecenoate), encoded by (kb|g.2152.peg.1342) or (kb|g.2152.peg.15).
- 24 UDP-N-acetylglucosamine + Anteisopentadecanoyllipoteichoic acid (n=24), linked, unsubstituted <=> 24 UDP + Anteisopentadecanoyllipoteichoic acid (n=24), linked, N-acetyl-D-glucosamine in the cytosol_0. anteisopentadecanoyl-lipoteichoic acid synthesis (n=24), linked, N-acetylglucosamine substituted (EC 2.7.8.-), encoded by kb|g.2152.peg.361.
- ATP + CoA + H+ + hexadecenoate => PPi + AMP + Hexadecenoyl-CoA in the cytosol_0. fatty-acid--CoA ligase (hexadecenoate), peroxisomal, encoded by (kb|g.2152.peg.1342) or (kb|g.2152.peg.15).
- 24 UDP-N-acetylglucosamine + Isopentadecanoyllipoteichoic acid (n=24), linked, unsubstituted <=> 24 UDP + Isopentadecanoyllipoteichoic acid (n=24), linked, N-acetyl-D-glucosamine in the cytosol_0. isopentadecanoyl-lipoteichoic acid synthesis (n=24), linked, N-acetylglucosamine substituted (EC 2.7.8.-), encoded by kb|g.2152.peg.361.
- H2O + 5-Hydroxyisourate => CO2 + (R)-Allantoin in the cytosol_0. rxn04132, encoded by unknown gene.
- H2O + 5-Hydroxyisourate => CO2 + Allantoin in the cytosol_0. rxn04133, encoded by unknown gene.
- FADH2 + Tiglyl-CoA => FAD + 2-Methylbutyryl-CoA in the cytosol_0. (S)-2-methylbutanoyl-CoA:acceptor 2,3-oxidoreductase (EC 1.3.99.12), encoded by unknown gene.
- ATP + heptosyl-heptosyl-kdo2-lipidA => ADP + phospho-heptosyl-heptosyl-kdo2-lipidA in the cytosol_0. LPS heptose kinase I (LPS core synthesis), encoded by unknown gene.
- ADP-L-glycero-D-manno-heptose + phospho-heptosyl-heptosyl-kdo2-lipidA => ADP + heptosyl-phospho-heptosyl-heptosyl-kdo2-lipidA in the cytosol_0. heptosyltransferase III (LPS core synthesis), encoded by unknown gene.
- ATP + heptosyl-phospho-heptosyl-heptosyl-kdo2-lipidA => ADP + phospho-heptosyl-phospho-heptosyl-heptosyl-kdo2-lipidA in the cytosol_0. LPS heptose kinase II (LPS core synthesis), encoded by unknown gene.
- CMP-KDO + phospho-heptosyl-phospho-heptosyl-heptosyl-kdo2-lipidA => CMP + kdo-phospho-heptosyl-phospho-heptosyl-heptosyl-kdo2-lipidA in the cytosol_0. 3-deoxy-D-manno-octulosonic acid transferase III (LPS core biosynthesis), encoded by unknown gene.
- dTDP-rhamnose + kdo-phospho-heptosyl-phospho-heptosyl-heptosyl-kdo2-lipidA => dTDP + inner core oligosaccharide lipid A in the cytosol_0. rhamnosyltransferase I (LPS core biosynthesis), encoded by unknown gene.
- UDP-glucose + inner core oligosaccharide lipid A => UDP + glucosyl-inner core oligosaccharide lipid A in the cytosol_0. glucosyltransferase I (LPS core synthesis), encoded by unknown gene.
- UDP-glucose + glucosyl-inner core oligosaccharide lipid A => UDP + galactosyl-glucosyl-inner core oligosaccharide lipid A in the cytosol_0. galactosyltransferase I (LPS core synthesis), encoded by unknown gene.
- UDP-glucose + galactosyl-glucosyl-inner core oligosaccharide lipid A => UDP + glucosyl-galactosyl-glucosyl-inner core oligosaccharide lipid A in the cytosol_0. glucosyltransferase II (LPS core synthesis), encoded by unknown gene.
- UDP-glucose + glucosyl-galactosyl-glucosyl-inner core oligosaccharide lipid A => UDP + glucosyl-glucosyl-galactosyl-glucosyl-inner core oligosaccharide lipid A in the cytosol_0. glucosyltransferase III (LPS core synthesis), encoded by unknown gene.
- ADP-L-glycero-D-manno-heptose + glucosyl-glucosyl-galactosyl-glucosyl-inner core oligosaccharide lipid A => ADP + core oligosaccharide lipid A in the cytosol_0. heptosyltransferase IV (LPS core synthesis), encoded by unknown gene.
- Acetyl-CoA + Carboxybiotin-carboxyl-carrier protein => Malonyl-CoA + Holo-[carboxylase] in the cytosol_0. Acetyl-CoA:carbon-dioxide ligase (ADP-forming) (EC 6.4.1.2), encoded by (kb|g.2152.peg.1807) and (kb|g.2152.peg.786).
- ATP + H2CO3 + Holo-[carboxylase] <=> ADP + Phosphate + H+ + Carboxybiotin-carboxyl-carrier protein in the cytosol_0. biotin-carboxyl-carrier-protein:carbon-dioxide ligase (ADP-forming) (EC 6.3.4.14), encoded by (kb|g.2152.peg.1606) and (kb|g.2152.peg.1482) and unknown gene and (kb|g.2152.peg.1324).